Model Exported from COBRA Toolbox (emilpaulitz/PCM): SLIME pseudo reaction (part 2 of 2)
Organism: an organism or community that the file does not name
210 reactions.

99. SLIME reaction
   [GL0301] TG(18:1(9Z)/18:2(9Z,12Z)/18:0) [plastoglobuli] -> FA 18:0 chain [chloroplast] + FA 18:1(9Z) chain [chloroplast] + FA 18:2(9Z,12Z) chain [chloroplast] + TG backbone [chloroplast]

100. SLIME reaction
   [GL0301] TG(18:2(9Z,12Z)/18:2(9Z,12Z)/18:0) [plastoglobuli] -> FA 18:0 chain [chloroplast] + 2 FA 18:2(9Z,12Z) chain [chloroplast] + TG backbone [chloroplast]

101. SLIME reaction
   [GL0301] TG(18:1(9Z)/18:2(9Z,12Z)/18:1(9Z)) [plastoglobuli] -> 2 FA 18:1(9Z) chain [chloroplast] + FA 18:2(9Z,12Z) chain [chloroplast] + TG backbone [chloroplast]

102. SLIME reaction
   [GL0301] TG(18:2(9Z,12Z)/18:3(9Z,12Z,15Z)/18:0) [plastoglobuli] -> FA 18:0 chain [chloroplast] + FA 18:2(9Z,12Z) chain [chloroplast] + FA 18:3(9Z,12Z,15Z) chain [chloroplast] + TG backbone [chloroplast]

103. SLIME reaction
   [GL0301] TG(18:1(9Z)_18:2(9Z,12Z)_18:2(9Z,12Z)) [plastoglobuli] -> FA 18:1(9Z) chain [chloroplast] + 2 FA 18:2(9Z,12Z) chain [chloroplast] + TG backbone [chloroplast]

104. SLIME reaction
   [GL0301] TG(18:3(9Z,12Z,15Z)/18:3(9Z,12Z,15Z)/18:0) [plastoglobuli] -> FA 18:0 chain [chloroplast] + 2 FA 18:3(9Z,12Z,15Z) chain [chloroplast] + TG backbone [chloroplast]

105. SLIME reaction
   [GL0301] TG(18:1(9Z)_18:2(9Z,12Z)_18:3(9Z,12Z,15Z)) [plastoglobuli] -> FA 18:1(9Z) chain [chloroplast] + FA 18:2(9Z,12Z) chain [chloroplast] + FA 18:3(9Z,12Z,15Z) chain [chloroplast] + TG backbone [chloroplast]

106. SLIME reaction
   [GL0301] TG(18:2(9Z,12Z)/18:2(9Z,12Z)/18:2(9Z,12Z)) [plastoglobuli] -> 3 FA 18:2(9Z,12Z) chain [chloroplast] + TG backbone [chloroplast]

107. SLIME reaction
   [GL0301] TG(18:3(9Z,12Z,15Z)/18:3(9Z,12Z,15Z)/18:1(9Z)) [plastoglobuli] -> FA 18:1(9Z) chain [chloroplast] + 2 FA 18:3(9Z,12Z,15Z) chain [chloroplast] + TG backbone [chloroplast]

108. SLIME reaction
   [GL0301] TG(18:2(9Z,12Z)_18:2(9Z,12Z)_18:3(9Z,12Z,15Z)) [plastoglobuli] -> 2 FA 18:2(9Z,12Z) chain [chloroplast] + FA 18:3(9Z,12Z,15Z) chain [chloroplast] + TG backbone [chloroplast]

109. SLIME reaction
   [GL0301] TG(18:2(9Z,12Z)_18:3(9Z,12Z,15Z)_18:3(9Z,12Z,15Z)) [plastoglobuli] -> FA 18:2(9Z,12Z) chain [chloroplast] + 2 FA 18:3(9Z,12Z,15Z) chain [chloroplast] + TG backbone [chloroplast]

110. SLIME reaction
   [GL0301] TG(18:3(9Z,12Z,15Z)/18:3(9Z,12Z,15Z)/18:3(9Z,12Z,15Z)) [plastoglobuli] -> 3 FA 18:3(9Z,12Z,15Z) chain [chloroplast] + TG backbone [chloroplast]

111. SLIME reaction
   [GP1301] CDP-DG(18:1(9Z)/16:0), prokaryotic [chloroplastMembrane] -> FA 16:0 chain [chloroplast] + FA 18:1(9Z) chain [chloroplast] + CDP-DG C34 backbone [chloroplast]

112. SLIME reaction
   [FA0101] FA 16:1(7Z) [chloroplastMembrane] -> FA 16:1(7Z) chain [chloroplast] + fatty acid backbone [chloroplast]

113. SLIME reaction
   [FA0101] FA 16:2(7Z,10Z) [chloroplastMembrane] -> FA 16:2(7Z,10Z) chain [chloroplast] + fatty acid backbone [chloroplast]

114. SLIME reaction
   [FA0101] FA 16:3(7Z,10Z,13Z) [chloroplastMembrane] -> FA 16:3(7Z,10Z,13Z) chain [chloroplast] + fatty acid backbone [chloroplast]

115. SLIME reaction
   [FA0101] FA 18:2(9Z,12Z) [chloroplastMembrane] -> FA 18:2(9Z,12Z) chain [chloroplast] + fatty acid backbone [chloroplast]

116. SLIME reaction
   [FA0101] FA 18:3(9Z,12Z,15Z) [chloroplastMembrane] -> FA 18:3(9Z,12Z,15Z) chain [chloroplast] + fatty acid backbone [chloroplast]

117. SLIME reaction
   [GP1001] PA(18:1(9Z)/16:0), prokaryotic [chloroplastMembrane] -> FA 16:0 chain [chloroplast] + FA 18:1(9Z) chain [chloroplast] + PA backbone [chloroplast]

118. SLIME reaction
   PA backbone + PA backbone + PA backbone -> PA backbone  (chloroplast)

119. SLIME reaction
   [GP1001] PA(16:0/18:2(9Z,12Z)), eukaryotic [chloroplastMembrane] -> FA 16:0 chain [chloroplast] + FA 18:2(9Z,12Z) chain [chloroplast] + PA backbone [chloroplast]

120. SLIME reaction
   [GP0101] PC(16:0/18:2(9Z,12Z)) [outerChloroplastEnvelopeMembrane] -> FA 16:0 chain [chloroplast] + FA 18:2(9Z,12Z) chain [chloroplast] + PC backbone [chloroplast]

121. SLIME reaction
   PC backbone + PC backbone -> PC backbone  (chloroplast)

122. SLIME reaction
   [GP0101] PC(18:1(9Z)_18:2(9Z,12Z)) [outerChloroplastEnvelopeMembrane] -> FA 18:1(9Z) chain [chloroplast] + FA 18:2(9Z,12Z) chain [chloroplast] + PC backbone [chloroplast]

123. SLIME reaction
   [GP0101] PC(18:2(9Z,12Z)/18:2(9Z,12Z)) [outerChloroplastEnvelopeMembrane] -> 2 FA 18:2(9Z,12Z) chain [chloroplast] + PC backbone [chloroplast]

124. SLIME reaction
   [PR010401] Chlorophyll_a -> Chlorophyll backbone + Chlorophyll-a chain + Phytyl chain  (chloroplast)

125. SLIME reaction
   [PR010401] Chlorophyll_b -> Chlorophyll backbone + Chlorophyll-b chain + Phytyl chain  (chloroplast)

126. SLIME reaction
   [GL0201] DG(16:0/16:0) [chloroplastMembrane] -> 2 FA 16:0 chain [chloroplast] + DG backbone [chloroplast]

127. SLIME reaction
   DG backbone + DG backbone + DG backbone -> DG backbone  (chloroplast)

128. SLIME reaction
   [GL0201] DG(16:1(7Z)_16:0) [chloroplastMembrane] -> FA 16:0 chain [chloroplast] + FA 16:1(7Z) chain [chloroplast] + DG backbone [chloroplast]

129. SLIME reaction
   [GL0201] DG(16:1(7Z)/16:1(7Z)) [chloroplastMembrane] -> 2 FA 16:1(7Z) chain [chloroplast] + DG backbone [chloroplast]

130. SLIME reaction
   [GL0201] DG(16:1(7Z)_16:2(7Z,10Z)) [chloroplastMembrane] -> FA 16:1(7Z) chain [chloroplast] + FA 16:2(7Z,10Z) chain [chloroplast] + DG backbone [chloroplast]

131. SLIME reaction
   [GL0201] DG(16:2(7Z,10Z)/16:2(7Z,10Z)) [chloroplastMembrane] -> 2 FA 16:2(7Z,10Z) chain [chloroplast] + DG backbone [chloroplast]

132. SLIME reaction
   [GL0201] DG(16:2(7Z,10Z)/16:3(7Z,10Z,13Z)) [chloroplastMembrane] -> FA 16:2(7Z,10Z) chain [chloroplast] + FA 16:3(7Z,10Z,13Z) chain [chloroplast] + DG backbone [chloroplast]

133. SLIME reaction
   [GL0201] DG(18:1(9Z)_18:2(9Z,12Z)) [chloroplastMembrane] -> FA 18:1(9Z) chain [chloroplast] + FA 18:2(9Z,12Z) chain [chloroplast] + DG backbone [chloroplast]

134. SLIME reaction
   [GL0201] DG(18:2(9Z,12Z)/18:2(9Z,12Z)) [chloroplastMembrane] -> 2 FA 18:2(9Z,12Z) chain [chloroplast] + DG backbone [chloroplast]

135. SLIME reaction
   [GL0201] DG(18:2(9Z,12Z)_18:3(9Z,12Z,15Z)) [chloroplastMembrane] -> FA 18:2(9Z,12Z) chain [chloroplast] + FA 18:3(9Z,12Z,15Z) chain [chloroplast] + DG backbone [chloroplast]

136. SLIME reaction
   [GL0201] DG(18:3(9Z,12Z,15Z)/18:3(9Z,12Z,15Z)) [chloroplastMembrane] -> 2 FA 18:3(9Z,12Z,15Z) chain [chloroplast] + DG backbone [chloroplast]

137. SLIME reaction
   [GL0201] DG(16:0/18:2(9Z,12Z)), eukaryotic [chloroplastMembrane] -> FA 16:0 chain [chloroplast] + FA 18:2(9Z,12Z) chain [chloroplast] + DG backbone [chloroplast]

138. SLIME reaction
   [GL0201] DG(16:0/18:3(9Z,12Z,15Z)), eukaryotic [chloroplastMembrane] -> FA 16:0 chain [chloroplast] + FA 18:3(9Z,12Z,15Z) chain [chloroplast] + DG backbone [chloroplast]

139. SLIME reaction
   [GL0201] DG(18:1(9Z)/16:0), prokaryotic [chloroplastMembrane] -> FA 16:0 chain [chloroplast] + FA 18:1(9Z) chain [chloroplast] + DG backbone [chloroplast]

140. SLIME reaction
   [GL0201] DG(18:1(9Z)/16:1(7Z)), prokaryotic [chloroplastMembrane] -> FA 16:1(7Z) chain [chloroplast] + FA 18:1(9Z) chain [chloroplast] + DG backbone [chloroplast]

141. SLIME reaction
   [GL0201] DG(18:1(9Z)/16:2(7Z,10Z)), prokaryotic [chloroplastMembrane] -> FA 16:2(7Z,10Z) chain [chloroplast] + FA 18:1(9Z) chain [chloroplast] + DG backbone [chloroplast]

142. SLIME reaction
   [GL0201] DG(18:2(9Z,12Z)/16:1(7Z)), prokaryotic [chloroplastMembrane] -> FA 16:1(7Z) chain [chloroplast] + FA 18:2(9Z,12Z) chain [chloroplast] + DG backbone [chloroplast]

143. SLIME reaction
   [GL0201] DG(18:2(9Z,12Z)/16:2(7Z,10Z)), prokaryotic [chloroplastMembrane] -> FA 16:2(7Z,10Z) chain [chloroplast] + FA 18:2(9Z,12Z) chain [chloroplast] + DG backbone [chloroplast]

144. SLIME reaction
   [GL0201] DG(18:2(9Z,12Z)/16:3(7Z,10Z,13Z)), prokaryotic [chloroplastMembrane] -> FA 16:3(7Z,10Z,13Z) chain [chloroplast] + FA 18:2(9Z,12Z) chain [chloroplast] + DG backbone [chloroplast]

145. SLIME reaction
   [GL0201] DG(18:3(9Z,12Z,15Z)/16:2(7Z,10Z)), prokaryotic [chloroplastMembrane] -> FA 16:2(7Z,10Z) chain [chloroplast] + FA 18:3(9Z,12Z,15Z) chain [chloroplast] + DG backbone [chloroplast]

146. SLIME reaction
   [GL0201] DG(18:3(9Z,12Z,15Z)/16:3(7Z,10Z,13Z)), prokaryotic [chloroplastMembrane] -> FA 16:3(7Z,10Z,13Z) chain [chloroplast] + FA 18:3(9Z,12Z,15Z) chain [chloroplast] + DG backbone [chloroplast]

147. SLIME reaction
   [GL0501] DGDG(16:0/16:0) [chloroplastMembrane] -> 2 FA 16:0 chain [chloroplast] + DGDG C32 backbone [chloroplast]

148. SLIME reaction
   DGDG C32 backbone + DGDG C34 backbone + DGDG C36 backbone -> DGDG backbone  (chloroplast)

149. SLIME reaction
   [GL0501] DGDG(16:0_16:1(7Z)) [chloroplastMembrane] -> FA 16:0 chain [chloroplast] + FA 16:1(7Z) chain [chloroplast] + DGDG C32 backbone [chloroplast]

150. SLIME reaction
   [GL0501] DGDG(16:1(7Z)/16:1(7Z)) [chloroplastMembrane] -> 2 FA 16:1(7Z) chain [chloroplast] + DGDG C32 backbone [chloroplast]

151. SLIME reaction
   [GL0501] DGDG(16:1(7Z)_16:2(7Z,10Z)) [chloroplastMembrane] -> FA 16:1(7Z) chain [chloroplast] + FA 16:2(7Z,10Z) chain [chloroplast] + DGDG C32 backbone [chloroplast]

152. SLIME reaction
   [GL0501] DGDG(16:2(7Z,10Z)/16:2(7Z,10Z)) [chloroplastMembrane] -> 2 FA 16:2(7Z,10Z) chain [chloroplast] + DGDG C32 backbone [chloroplast]

153. SLIME reaction
   [GL0501] DGDG(16:2(7Z,10Z)/16:3(7Z,10Z,13Z)) [chloroplastMembrane] -> FA 16:2(7Z,10Z) chain [chloroplast] + FA 16:3(7Z,10Z,13Z) chain [chloroplast] + DGDG C32 backbone [chloroplast]

154. SLIME reaction
   [GL0501] DGDG(18:1(9Z)_18:2(9Z,12Z)) [chloroplastMembrane] -> FA 18:1(9Z) chain [chloroplast] + FA 18:2(9Z,12Z) chain [chloroplast] + DGDG C36 backbone [chloroplast]

155. SLIME reaction
   [GL0501] DGDG(18:2(9Z,12Z)/18:2(9Z,12Z)) [chloroplastMembrane] -> 2 FA 18:2(9Z,12Z) chain [chloroplast] + DGDG C36 backbone [chloroplast]

156. SLIME reaction
   [GL0501] DGDG(18:2(9Z,12Z)_18:3(9Z,12Z,15Z)) [chloroplastMembrane] -> FA 18:2(9Z,12Z) chain [chloroplast] + FA 18:3(9Z,12Z,15Z) chain [chloroplast] + DGDG C36 backbone [chloroplast]

157. SLIME reaction
   [GL0501] DGDG(18:3(9Z,12Z,15Z)/18:3(9Z,12Z,15Z)) [chloroplastMembrane] -> 2 FA 18:3(9Z,12Z,15Z) chain [chloroplast] + DGDG C36 backbone [chloroplast]

158. SLIME reaction
   [GL0501] DGDG(16:0/18:2(9Z,12Z)), eukaryotic [chloroplastMembrane] -> FA 16:0 chain [chloroplast] + FA 18:2(9Z,12Z) chain [chloroplast] + DGDG C34 backbone [chloroplast]

159. SLIME reaction
   [GL0501] DGDG(16:0/18:3(9Z,12Z,15Z)), eukaryotic [chloroplastMembrane] -> FA 16:0 chain [chloroplast] + FA 18:3(9Z,12Z,15Z) chain [chloroplast] + DGDG C34 backbone [chloroplast]

160. SLIME reaction
   [GL0501] DGDG(18:1(9Z)/16:0), prokaryotic [chloroplastMembrane] -> FA 16:0 chain [chloroplast] + FA 18:1(9Z) chain [chloroplast] + DGDG C34 backbone [chloroplast]

161. SLIME reaction
   [GL0501] DGDG(18:1(9Z)/16:1(7Z)), prokaryotic [chloroplastMembrane] -> FA 16:1(7Z) chain [chloroplast] + FA 18:1(9Z) chain [chloroplast] + DGDG C34 backbone [chloroplast]

162. SLIME reaction
   [GL0501] DGDG(18:2(9Z,12Z)/16:0), prokaryotic [chloroplastMembrane] -> FA 16:0 chain [chloroplast] + FA 18:2(9Z,12Z) chain [chloroplast] + DGDG C34 backbone [chloroplast]

163. SLIME reaction
   [GL0501] DGDG(18:2(9Z,12Z)/16:1(7Z)), prokaryotic [chloroplastMembrane] -> FA 16:1(7Z) chain [chloroplast] + FA 18:2(9Z,12Z) chain [chloroplast] + DGDG C34 backbone [chloroplast]

164. SLIME reaction
   [GL0501] DGDG(18:1(9Z)/16:2(7Z,10Z)), prokaryotic [chloroplastMembrane] -> FA 16:2(7Z,10Z) chain [chloroplast] + FA 18:1(9Z) chain [chloroplast] + DGDG C34 backbone [chloroplast]

165. SLIME reaction
   [GL0501] DGDG(18:3(9Z,12Z,15Z)/16:0), prokaryotic [chloroplastMembrane] -> FA 16:0 chain [chloroplast] + FA 18:3(9Z,12Z,15Z) chain [chloroplast] + DGDG C34 backbone [chloroplast]

166. SLIME reaction
   [GL0501] DGDG(18:2(9Z,12Z)/16:2(7Z,10Z)), prokaryotic [chloroplastMembrane] -> FA 16:2(7Z,10Z) chain [chloroplast] + FA 18:2(9Z,12Z) chain [chloroplast] + DGDG C34 backbone [chloroplast]

167. SLIME reaction
   [GL0501] DGDG(18:2(9Z,12Z)/16:3(7Z,10Z,13Z)), prokaryotic [chloroplastMembrane] -> FA 16:3(7Z,10Z,13Z) chain [chloroplast] + FA 18:2(9Z,12Z) chain [chloroplast] + DGDG C34 backbone [chloroplast]

168. SLIME reaction
   [GL0501] DGDG(18:3(9Z,12Z,15Z)/16:2(7Z,10Z)), prokaryotic [chloroplastMembrane] -> FA 16:2(7Z,10Z) chain [chloroplast] + FA 18:3(9Z,12Z,15Z) chain [chloroplast] + DGDG C34 backbone [chloroplast]

169. SLIME reaction
   [GL0501] DGDG(18:3(9Z,12Z,15Z)/16:3(7Z,10Z,13Z)), prokaryotic [chloroplastMembrane] -> FA 16:3(7Z,10Z,13Z) chain [chloroplast] + FA 18:3(9Z,12Z,15Z) chain [chloroplast] + DGDG C34 backbone [chloroplast]

170. SLIME reaction
   [FA0101] FA 16:0 [outerChloroplastEnvelopeMembrane] -> FA 16:0 chain [chloroplast] + fatty acid backbone [chloroplast]

171. SLIME reaction
   [FA0101] FA 18:0 [outerChloroplastEnvelopeMembrane] -> FA 18:0 chain [chloroplast] + fatty acid backbone [chloroplast]

172. SLIME reaction
   [FA0101] FA 18:1(9Z) [outerChloroplastEnvelopeMembrane] -> FA 18:1(9Z) chain [chloroplast] + fatty acid backbone [chloroplast]

173. SLIME reaction
   [GP1005] LPA(16:0/0:0) [chloroplastMembrane] -> FA 16:0 chain [chloroplast] + LPA backbone [chloroplast]

174. SLIME reaction
   [GP1005] LPA(18:1(9Z)/0:0), prokaryotic [chloroplastMembrane] -> FA 18:1(9Z) chain [chloroplast] + LPA backbone [chloroplast]

175. SLIME reaction
   [GL0501] MGDG(16:0/16:0) [chloroplastMembrane] -> 2 FA 16:0 chain [chloroplast] + MGDG C32 backbone [chloroplast]

176. SLIME reaction
   MGDG C32 backbone + MGDG C34 backbone + MGDG C36 backbone -> MGDG backbone  (chloroplast)

177. SLIME reaction
   [GL0501] MGDG(16:0/16:1(7Z)) [chloroplastMembrane] -> FA 16:0 chain [chloroplast] + FA 16:1(7Z) chain [chloroplast] + MGDG C32 backbone [chloroplast]

178. SLIME reaction
   [GL0501] MGDG(16:1(7Z)/16:1(7Z)) [chloroplastMembrane] -> 2 FA 16:1(7Z) chain [chloroplast] + MGDG C32 backbone [chloroplast]

179. SLIME reaction
   [GL0501] MGDG(16:0/16:2(7Z,10Z)) [chloroplastMembrane] -> FA 16:0 chain [chloroplast] + FA 16:2(7Z,10Z) chain [chloroplast] + MGDG C32 backbone [chloroplast]

180. SLIME reaction
   [GL0501] MGDG(16:1(7Z)/16:2(7Z,10Z)) [chloroplastMembrane] -> FA 16:1(7Z) chain [chloroplast] + FA 16:2(7Z,10Z) chain [chloroplast] + MGDG C32 backbone [chloroplast]

181. SLIME reaction
   [GL0501] MGDG(16:0/16:3(7Z,10Z,13Z)) [chloroplastMembrane] -> FA 16:0 chain [chloroplast] + FA 16:3(7Z,10Z,13Z) chain [chloroplast] + MGDG C32 backbone [chloroplast]

182. SLIME reaction
   [GL0501] MGDG(16:2(7Z,10Z)/16:2(7Z,10Z)) [chloroplastMembrane] -> 2 FA 16:2(7Z,10Z) chain [chloroplast] + MGDG C32 backbone [chloroplast]

183. SLIME reaction
   [GL0501] MGDG(16:2(7Z,10Z)/16:3(7Z,10Z,13Z)) [chloroplastMembrane] -> FA 16:2(7Z,10Z) chain [chloroplast] + FA 16:3(7Z,10Z,13Z) chain [chloroplast] + MGDG C32 backbone [chloroplast]

184. SLIME reaction
   [GL0501] MGDG(18:0/18:2(9Z,12Z)) [chloroplastMembrane] -> FA 18:0 chain [chloroplast] + FA 18:2(9Z,12Z) chain [chloroplast] + MGDG C36 backbone [chloroplast]

185. SLIME reaction
   [GL0501] MGDG(18:0/18:3(9Z,12Z,15Z)) [chloroplastMembrane] -> FA 18:0 chain [chloroplast] + FA 18:3(9Z,12Z,15Z) chain [chloroplast] + MGDG C36 backbone [chloroplast]

186. SLIME reaction
   [GL0501] MGDG(18:1(9Z)/18:2(9Z,12Z)) [chloroplastMembrane] -> FA 18:1(9Z) chain [chloroplast] + FA 18:2(9Z,12Z) chain [chloroplast] + MGDG C36 backbone [chloroplast]

187. SLIME reaction
   [GL0501] MGDG(18:1(9Z)/18:3(9Z,12Z,15Z)) [chloroplastMembrane] -> FA 18:1(9Z) chain [chloroplast] + FA 18:3(9Z,12Z,15Z) chain [chloroplast] + MGDG C36 backbone [chloroplast]

188. SLIME reaction
   [GL0501] MGDG(18:2(9Z,12Z)/18:2(9Z,12Z)) [chloroplastMembrane] -> 2 FA 18:2(9Z,12Z) chain [chloroplast] + MGDG C36 backbone [chloroplast]

189. SLIME reaction
   [GL0501] MGDG(18:2(9Z,12Z)_18:3(9Z,12Z,15Z)) [chloroplastMembrane] -> FA 18:2(9Z,12Z) chain [chloroplast] + FA 18:3(9Z,12Z,15Z) chain [chloroplast] + MGDG C36 backbone [chloroplast]

190. SLIME reaction
   [GL0501] MGDG(18:3(9Z,12Z,15Z)/18:3(9Z,12Z,15Z)) [chloroplastMembrane] -> 2 FA 18:3(9Z,12Z,15Z) chain [chloroplast] + MGDG C36 backbone [chloroplast]

191. SLIME reaction
   [GL0501] MGDG(16:0/18:2(9Z,12Z)), eukaryotic [chloroplastMembrane] -> FA 16:0 chain [chloroplast] + FA 18:2(9Z,12Z) chain [chloroplast] + MGDG C34 backbone [chloroplast]

192. SLIME reaction
   [GL0501] MGDG(16:0/18:3(9Z,12Z,15Z)), eukaryotic [chloroplastMembrane] -> FA 16:0 chain [chloroplast] + FA 18:3(9Z,12Z,15Z) chain [chloroplast] + MGDG C34 backbone [chloroplast]

193. SLIME reaction
   [GL0501] MGDG(18:1(9Z)/16:0), prokaryotic [chloroplastMembrane] -> FA 16:0 chain [chloroplast] + FA 18:1(9Z) chain [chloroplast] + MGDG C34 backbone [chloroplast]

194. SLIME reaction
   [GL0501] MGDG(18:1(9Z)/16:1(7Z)), prokaryotic [chloroplastMembrane] -> FA 16:1(7Z) chain [chloroplast] + FA 18:1(9Z) chain [chloroplast] + MGDG C34 backbone [chloroplast]

195. SLIME reaction
   [GL0501] MGDG(18:0/16:2(7Z,10Z)), prokaryotic [chloroplastMembrane] -> FA 16:2(7Z,10Z) chain [chloroplast] + FA 18:0 chain [chloroplast] + MGDG C34 backbone [chloroplast]

196. SLIME reaction
   [GL0501] MGDG(18:2(9Z,12Z)/16:1(7Z)), prokaryotic [chloroplastMembrane] -> FA 16:1(7Z) chain [chloroplast] + FA 18:2(9Z,12Z) chain [chloroplast] + MGDG C34 backbone [chloroplast]

197. SLIME reaction
   [GL0501] MGDG(18:1(9Z)/16:2(7Z,10Z)), prokaryotic [chloroplastMembrane] -> FA 16:2(7Z,10Z) chain [chloroplast] + FA 18:1(9Z) chain [chloroplast] + MGDG C34 backbone [chloroplast]

198. SLIME reaction
   [GL0501] MGDG(18:0/16:3(7Z,10Z,13Z)), prokaryotic [chloroplastMembrane] -> FA 16:3(7Z,10Z,13Z) chain [chloroplast] + FA 18:0 chain [chloroplast] + MGDG C34 backbone [chloroplast]

199. SLIME reaction
   [GL0501] MGDG(18:2(9Z,12Z)/16:2(7Z,10Z)), prokaryotic [chloroplastMembrane] -> FA 16:2(7Z,10Z) chain [chloroplast] + FA 18:2(9Z,12Z) chain [chloroplast] + MGDG C34 backbone [chloroplast]

200. SLIME reaction
   [GL0501] MGDG(18:1(9Z)/16:3(7Z,10Z,13Z)), prokaryotic [chloroplastMembrane] -> FA 16:3(7Z,10Z,13Z) chain [chloroplast] + FA 18:1(9Z) chain [chloroplast] + MGDG C34 backbone [chloroplast]

201. SLIME reaction
   [GL0501] MGDG(18:2(9Z,12Z)/16:3(7Z,10Z,13Z)), prokaryotic [chloroplastMembrane] -> FA 16:3(7Z,10Z,13Z) chain [chloroplast] + FA 18:2(9Z,12Z) chain [chloroplast] + MGDG C34 backbone [chloroplast]

202. SLIME reaction
   [GL0501] MGDG(18:3(9Z,12Z,15Z)/16:2(7Z,10Z)), prokaryotic [chloroplastMembrane] -> FA 16:2(7Z,10Z) chain [chloroplast] + FA 18:3(9Z,12Z,15Z) chain [chloroplast] + MGDG C34 backbone [chloroplast]

203. SLIME reaction
   [GL0501] MGDG(18:3(9Z,12Z,15Z)/16:3(7Z,10Z,13Z)), prokaryotic [chloroplastMembrane] -> FA 16:3(7Z,10Z,13Z) chain [chloroplast] + FA 18:3(9Z,12Z,15Z) chain [chloroplast] + MGDG C34 backbone [chloroplast]

204. SLIME reaction
   [GL0401] MGMG(0:0/16:2(7Z,10Z)) -> FA 16:2(7Z,10Z) chain + MGMG backbone  (chloroplast)

205. SLIME reaction
   [GL0401] MGMG(0:0/16:3(7Z,10Z,13Z)) -> FA 16:3(7Z,10Z,13Z) chain + MGMG backbone  (chloroplast)

206. SLIME reaction
   [GL0401] MGMG(0:0/18:2(9Z,12Z)) -> FA 18:2(9Z,12Z) chain + MGMG backbone  (chloroplast)

207. SLIME reaction
   [GL0401] MGMG(0:0/18:3(9Z,12Z,15Z)) -> FA 18:3(9Z,12Z,15Z) chain + MGMG backbone  (chloroplast)

208. SLIME reaction
   [GP1001] PA(16:0/16:0) [chloroplastMembrane] -> 2 FA 16:0 chain [chloroplast] + PA backbone [chloroplast]

209. SLIME reaction
   [GP1001] PA(18:1(9Z)_18:2(9Z,12Z)) [chloroplastMembrane] -> FA 18:1(9Z) chain [chloroplast] + FA 18:2(9Z,12Z) chain [chloroplast] + PA backbone [chloroplast]

210. SLIME reaction
   [GP1001] PA(18:2(9Z,12Z)/18:2(9Z,12Z)) [chloroplastMembrane] -> 2 FA 18:2(9Z,12Z) chain [chloroplast] + PA backbone [chloroplast]